One subsystem of . (ModelSEED/MicrobiomeNotebooks), a genome-scale metabolic model of Acidaminococcus intestini: 7 reactions and 4 genes.
The model file names no subsystems; reactions are grouped by the subsystem or pathway that their identifiers have in BiGG, VMH, KEGG or MetaCyc, so a group may be only a fragment of its pathway.

- NAD + 2-methyl-3-hydroxy-butyryl-CoA <=> NADH + H+ + 2-Methylacetoacetyl-CoA in the cytosol. (2S,3S)-3-hydroxy-2-methylbutanoyl-CoA:NAD+ oxidoreductase (EC 1.1.1.178, 1.1.1.35), encoded by FCJLID_05185.
- Acetyl-CoA + Propionyl-CoA <=> CoA + 2-Methylacetoacetyl-CoA in the cytosol. acetyl-CoA:propanoyl-CoA 2-C-acetyltransferase (EC 2.3.1.16, 2.3.1.9), encoded by FCJLID_02120.
- 2-Oxoglutarate + L-Isoleucine <=> L-Glutamate + 3MOP in the cytosol. L-Isoleucine:2-oxoglutarate aminotransferase (EC 2.6.1.42), encoded by FCJLID_00625.
- 2-Oxoglutarate + L-Valine <=> L-Glutamate + 3-Methyl-2-oxobutanoate in the cytosol. L-Valine:2-oxoglutarate aminotransferase (EC 2.6.1.42, 2.6.1.6), encoded by FCJLID_00625.
- 2-Oxoglutarate + L-Leucine <=> L-Glutamate + 4MOP in the cytosol. L-Leucine:2-oxoglutarate aminotransferase (EC 2.6.1.42, 2.6.1.6, 2.6.1.67), encoded by FCJLID_00625.
- H2O + Methacrylyl-CoA <=> (S)-3-Hydroxyisobutyryl-CoA in the cytosol. (S)-3-Hydroxyisobutyryl-CoA hydro-lyase (EC 4.2.1.17), encoded by FCJLID_03560.
- 2-methyl-3-hydroxy-butyryl-CoA <=> H2O + Tiglyl-CoA in the cytosol. (2S,3S)-3-Hydroxy-2-methylbutanoyl-CoA hydro-liase (EC 4.2.1.17), encoded by FCJLID_03560.

Subsystem: Valine, leucine and isoleucine degradation